Citrate cycle (TCA cycle) in Bacillus subtilis BEST7613
Subsystem of Path2Models BMID000000142671, a genome-scale metabolic model of Bacillus subtilis BEST7613. It holds 26 reactions and 50 genes.
The model assigns no subsystems; reactions are grouped by the KEGG pathway of their KEGG reaction, so a group may be only a fragment of its pathway. Arrows are two-way because the pipeline did not curate directions.

1. oxalosuccinate carboxy-lyase (2-oxoglutarate-forming), EC 1.1.1.41, 1.1.1.42, 4.1.1.-
   H(+) + oxalatosuccinate(3-) <-> CO(2) + 2-oxoglutarate  (intracellular)
   Genes: BEST7613_1614 or BEST7613_5230

2. R00621, EC 1.2.4.2
   2 H(+) + 2-oxoglutarate + Thiamine diphosphate <-> CO(2) + 3-Carboxy-1-hydroxypropyl-ThPP  (intracellular)
   Genes: BEST7613_3670 or BEST7613_0799 or BEST7613_1529 or BEST7613_3176 or BEST7613_3669 or BEST7613_3960

3. R03316, EC 1.2.4.2
   [Dihydrolipoyllysine-residue succinyltransferase] S-succinyldihydrolipoyllysine + Thiamine diphosphate <-> 3-Carboxy-1-hydroxypropyl-ThPP + Enzyme N6-(lipoyl)lysine  (intracellular)
   Genes: BEST7613_3670 or BEST7613_0799 or BEST7613_1529 or BEST7613_3176 or BEST7613_3669 or BEST7613_3960

4. R03270, EC 1.2.4.1
   H(+) + [Dihydrolipoyllysine-residue acetyltransferase] S-acetyldihydrolipoyllysine + Thiamine diphosphate <-> 2-Hydroxyethyl-ThPP + Enzyme N6-(lipoyl)lysine  (intracellular)
   Genes: BEST7613_0796 or BEST7613_0797 or BEST7613_2242 or BEST7613_3173 or BEST7613_3174 or BEST7613_5746 or BEST7613_0798 or BEST7613_0799 or BEST7613_1529 or BEST7613_3175 or BEST7613_3176 or BEST7613_3960 or BEST7613_5724

5. pyruvate:thiamin diphosphate acetaldehydetransferase (decarboxylating), EC 1.2.4.1, 2.2.1.6, 4.1.1.1
   H(+) + H(+) + pyruvate + Thiamine diphosphate <-> CO(2) + 2-Hydroxyethyl-ThPP  (intracellular)
   Genes: BEST7613_0796 or BEST7613_0797 or BEST7613_2242 or BEST7613_3173 or BEST7613_3174 or BEST7613_5746 or BEST7613_2802 or BEST7613_2810 or BEST7613_5148 or BEST7613_5149 or BEST7613_5444 or BEST7613_6749 or BEST7613_0798 or BEST7613_0799 or BEST7613_1529 or BEST7613_3175 or BEST7613_3176 or BEST7613_3960 or BEST7613_5724

6. ATP:oxaloacetate carboxy-lyase (transphosphorylating;phosphoenolpyruvate-forming), EC 4.1.1.49
   CO(2) + ADP + phosphoenolpyruvate <-> ATP + oxaloacetate  (intracellular)
   Genes: BEST7613_6191 or BEST7613_5958

7. acetyl-CoA:oxaloacetate C-acetyltransferase (thioester-hydrolysing), EC 2.3.3.1, 2.3.3.3, 4.1.3.7
   H2O + acetyl-CoA(4-) + oxaloacetate <-> H(+) + CoA + citrate  (intracellular)
   Genes: BEST7613_0934 or BEST7613_3968 or BEST7613_5231 or BEST7613_5458

8. citrate hydro-lyase (cis-aconitate-forming), EC 4.2.1.3, 4.2.1.4
   H2O + cis-aconitate(3-) <-> citrate  (intracellular)
   Genes: BEST7613_3521 or BEST7613_4516

9. acetyl-CoA:oxaloacetate C-acetyltransferase [(pro-S)-carboxymethyl-forming, ADP-phosphorylating], EC 2.3.3.8, 4.1.3.6
   CoA + citrate + ATP <-> acetyl-CoA(4-) + oxaloacetate + ADP + phosphate  (intracellular)
   Genes: BEST7613_0934 or BEST7613_3968 or BEST7613_5231 or BEST7613_5458

10. acetyl-CoA:enzyme N6-(dihydrolipoyl)lysine S-acetyltransferase, EC 2.3.1.12
   dihydrolipoylprotein + acetyl-CoA(4-) <-> CoA + [Dihydrolipoyllysine-residue acetyltransferase] S-acetyldihydrolipoyllysine  (intracellular)
   Genes: BEST7613_0798 or BEST7613_3175 or BEST7613_5724 or BEST7613_0796 or BEST7613_0797 or BEST7613_0799 or BEST7613_1529 or BEST7613_2242 or BEST7613_3173 or BEST7613_3174 or BEST7613_3176 or BEST7613_3960 or BEST7613_5746

11. pyruvate:ferredoxin 2-oxidoreductase (CoA-acetylating), EC 1.2.7.-, 1.2.7.1
   H(+) + CO(2) + reduced ferredoxin + acetyl-CoA(4-) <-> CoA + oxidized ferredoxin + pyruvate  (intracellular)
   Genes: BEST7613_0796 or BEST7613_0797 or BEST7613_0798 or BEST7613_0799 or BEST7613_1529 or BEST7613_2242 or BEST7613_3173 or BEST7613_3174 or BEST7613_3175 or BEST7613_3176 or BEST7613_3960 or BEST7613_5724 or BEST7613_5746 or BEST7613_4699

12. 2-oxoglutarate:ferredoxin oxidoreductase (decarboxylating), EC 1.2.7.3
   2 H(+) + CO(2) + 2 reduced ferredoxin + succinyl-CoA(5-) <-> CoA + 2 oxidized ferredoxin + 2-oxoglutarate  (intracellular)
   Genes: BEST7613_0799 or BEST7613_1529 or BEST7613_3176 or BEST7613_3669 or BEST7613_3670 or BEST7613_3960

13. Isocitrate:NAD+ oxidoreductase (decarboxylating), EC 1.1.1.286, 1.1.1.41
   NAD(+) + isocitrate(3-) <-> NADH(2-) + CO(2) + 2-oxoglutarate  (intracellular)
   Genes: BEST7613_1614 or BEST7613_5230

14. GTP:oxaloacetate carboxy-lyase (adding GTP;phosphoenolpyruvate-forming), EC 4.1.1.32
   H(+) + oxaloacetate + GTP <-> CO(2) + GDP(2-) + phosphoenolpyruvate  (intracellular)
   Genes: BEST7613_5958 or BEST7613_6191

15. ITP:oxaloacetate carboxy-lyase (adding ITP; phosphoenolpyruvate-forming), EC 4.1.1.32, 4.1.1.49
   H(+) + CO(2) + phosphoenolpyruvate + IDP <-> ITP(3-) + oxaloacetate  (intracellular)
   Genes: BEST7613_5958 or BEST7613_6191

16. Succinate:CoA ligase (IDP-forming), EC 6.2.1.4
   H(+) + phosphate + IDP + succinyl-CoA(5-) <-> CoA + succinate(2-) + ITP(3-)  (intracellular)
   Genes: BEST7613_1725 or BEST7613_3324 or BEST7613_3325 or BEST7613_5971

17. Succinate:CoA ligase (ADP-forming), EC 6.2.1.4, 6.2.1.5
   ADP + phosphate + succinyl-CoA(5-) <-> CoA + succinate(2-) + ATP  (intracellular)
   Genes: BEST7613_1725 or BEST7613_3324 or BEST7613_3325 or BEST7613_5971

18. Succinate:CoA ligase (GDP-forming), EC 6.2.1.4
   H(+) + CoA + succinate(2-) + GTP <-> GDP(2-) + phosphate + succinyl-CoA(5-)  (intracellular)
   Genes: BEST7613_1725 or BEST7613_3324 or BEST7613_3325 or BEST7613_5971

19. succinyl-CoA:enzyme N6-(dihydrolipoyl)lysine S-succinyltransferase, EC 2.3.1.61
   dihydrolipoylprotein + succinyl-CoA(5-) <-> CoA + [Dihydrolipoyllysine-residue succinyltransferase] S-succinyldihydrolipoyllysine  (intracellular)
   Genes: BEST7613_3669 or BEST7613_0799 or BEST7613_1529 or BEST7613_3176 or BEST7613_3670 or BEST7613_3960

20. Succinate:ubiquinone oxidoreductase, EC 1.3.5.1
   succinate(2-) + Ubiquinone <-> Ubiquinol + fumarate(2-)  (intracellular)
   Genes: BEST7613_2324 or BEST7613_2592 or BEST7613_4940 or BEST7613_5161 or BEST7613_5162 or BEST7613_5163

21. (S)-malate hydro-lyase (fumarate-forming), EC 4.2.1.2
   H2O + fumarate(2-) <-> (S)-malate  (intracellular)
   Genes: BEST7613_5524 or BEST7613_6448

22. (S)-malate:NAD+ oxidoreductase, EC 1.1.1.299, 1.1.1.37, 1.1.1.38
   H(+) + NADH(2-) + oxaloacetate <-> NAD(+) + (S)-malate  (intracellular)
   Genes: BEST7613_5003 or BEST7613_5229

23. enzyme N6-(dihydrolipoyl)lysine:NAD+ oxidoreductase, EC 1.8.1.4
   H(+) + NADH(2-) + Enzyme N6-(lipoyl)lysine <-> dihydrolipoylprotein + NAD(+)  (intracellular)
   Genes: BEST7613_0799 or BEST7613_1529 or BEST7613_3176 or BEST7613_3960 or BEST7613_3669 or BEST7613_3670 or BEST7613_3957 or BEST7613_3958 or BEST7613_3959 or BEST7613_0796 or BEST7613_0797 or BEST7613_0798 or BEST7613_2242 or BEST7613_3173 or BEST7613_3174 or BEST7613_3175 or BEST7613_5724 or BEST7613_5746

24. Pyruvate:carbon-dioxide ligase (ADP-forming), EC 6.4.1.1
   pyruvate + ATP + bicarbonate <-> H(+) + oxaloacetate + ADP + phosphate  (intracellular)
   Genes: BEST7613_3201

25. Isocitrate:NADP+ oxidoreductase, EC 1.1.1.42
   H(+) + oxalatosuccinate(3-) + NADPH <-> NADP(+) + isocitrate(3-)  (intracellular)
   Genes: BEST7613_1614 or BEST7613_5230

26. isocitrate hydro-lyase (cis-aconitate-forming), EC 4.2.1.3
   H2O + cis-aconitate(3-) <-> isocitrate(3-)  (intracellular)
   Genes: BEST7613_3521 or BEST7613_4516

Genes: BEST7613_0796, BEST7613_0797, BEST7613_2242, BEST7613_3173, BEST7613_3174, BEST7613_5746, BEST7613_2802, BEST7613_2810, BEST7613_5148, BEST7613_5149, BEST7613_5444, BEST7613_6749, BEST7613_0798, BEST7613_0799, BEST7613_1529, BEST7613_3175, BEST7613_3176, BEST7613_3960, BEST7613_5724, BEST7613_3669, BEST7613_3670, BEST7613_3957, BEST7613_3958, BEST7613_3959, BEST7613_6191, BEST7613_5958, BEST7613_1725, BEST7613_3324, BEST7613_3325, BEST7613_5971, BEST7613_1614, BEST7613_5230, BEST7613_5524, BEST7613_6448, BEST7613_3521, BEST7613_4516, BEST7613_0934, BEST7613_3968, BEST7613_5231, BEST7613_5458, BEST7613_5003, BEST7613_5229, BEST7613_3201, BEST7613_4699, BEST7613_2324, BEST7613_2592, BEST7613_4940, BEST7613_5161, BEST7613_5162, BEST7613_5163